Valine, leucine, and isoleucine metabolism in Escherichia coli PCN033
Subsystem of AGORA2 Escherichia coli PCN033, a genome-scale metabolic model of Escherichia coli PCN033, version 2.01. It holds 30 reactions and 31 genes.

1. acyl-CoA dehydrogenase (Isobutiryl-CoA), EC 1.3.8.1
   2 isobutyryl-CoA(4-) + O2 → 2 2-Methylprop-2-enoyl-CoA + 2 H2O  (cytosol)
   Genes: PPECC33_RS01305

2. dihydroxy-acid dehydratase (2,3-dihydroxy-3-methylbutanoate), EC 4.2.1.9
   (R)-2,3-Dihydroxy-3-methylbutanoate → 3-methyl-2-oxobutanoate + H2O  (cytosol)
   Genes: 1001989.3.3725.peg

3. 3-methyl-2-oxobutanoate synthase, EC 2.3.3.13, 4.1.3.12
   3-Carboxy-3-hydroxy-4-methylpentanoate + CoA + H+ ⇌ 3-methyl-2-oxobutanoate + Acetyl-CoA + H2O  (cytosol)
   Genes: 1001989.3.64.peg

4. Valine Transaminase, EC 2.6.1.42, 2.6.1.6
   2-Oxoglutarate + L-valine ⇌ 3-methyl-2-oxobutanoate + L-glutamate  (cytosol)
   Genes: 1001989.3.3724_18.peg

5. Valine-pyruvate aminotransferase, reversible, EC 2.6.1.66
   Pyruvate + L-valine ⇌ 3-methyl-2-oxobutanoate + L-alanine  (cytosol)
   Genes: 1001989.3.3501.peg

6. Isoleucine Transaminase, EC 2.6.1.42
   2-Oxoglutarate + L-isoleucine ⇌ 3-methyl-2-oxopentanoate + L-glutamate  (cytosol)
   Genes: 1001989.3.3724_18.peg

7. 2-oxoisovalerate dehydrogenase (acylating; 3-methyl-2-oxopentanoate), EC 1.2.1.25
   3-methyl-2-oxopentanoate + CoA + NAD+ → 2-methylbutanoyl-CoA(4-) + CO2 + NADH  (cytosol)

8. (S)-2-methylbutanoyl-CoA:oxygen 2,3-oxidoreductase, EC 1.3.8.1
   2 2-methylbutanoyl-CoA(4-) + O2 → 2 2-methylcrotonoyl-CoA(4-) + 2 H2O  (cytosol)
   Genes: PPECC33_RS01305

9. Leucine Transaminase, EC 2.6.1.42, 2.6.1.6, 2.6.1.67
   2-Oxoglutarate + L-leucine ⇌ 4-methyl-2-oxopentanoate + L-glutamate  (cytosol)
   Genes: 1001989.3.3724_18.peg

10. 2-oxoisovalerate dehydrogenase (acylating; 4-methyl-2-oxopentaoate), EC 1.2.1.25
   4-methyl-2-oxopentanoate + CoA + NAD+ ⇌ CO2 + Isovaleryl-CoA + NADH  (cytosol)

11. 3 hydroxyisobutyrate dehydrogenase, EC 1.1.1.31
   3-hydroxy-2-methylpropanoate + NAD+ → 2-methyl-3-oxopropanoate + H+ + NADH  (cytosol)
   Genes: PPECC33_RS21050 or PPECC33_RS08075

12. (2R,3S)-3-methylmalate:NAD+ oxidoreductase
   D-erythro-3-Methylmalate + NAD+ → 2-Oxobutanoate + CO2 + NADH  (cytosol)
   Genes: 1001989.3.63.peg

13. (S)-2-Aceto-2-hydroxybutanoate pyruvate-lyase (carboxylating), EC 2.2.1.6
   2-Oxobutanoate + Hydroxy ethyl Thiamin diphosphate ⇌ (S)-2-Aceto-2-hydroxybutanoate + Thiamine diphosphate  (cytosol)
   Genes: 1001989.3.3639_7.peg or 1001989.3.3640_6.peg or 1001989.3.3722_6.peg or 1001989.3.3723_7.peg or 1001989.3.67_6.peg or 1001989.3.68_7.peg

14. (S)-2-Aceto-2-hydroxybutanoate isomerase, EC 1.1.1.86, 5.4.99.3
   (S)-2-Aceto-2-hydroxybutanoate ⇌ (R)-3-Hydroxy-3-methyl-2-oxopentanoate  (cytosol)
   Genes: PPECC33_RS20680

15. (R)-2,3-Dihydroxy-3-methylpentanoate:NADP+ oxidoreductase, EC 1.1.1.86
   (R)-2,3-Dihydroxy-3-methylpentanoate + NADP+ ⇌ (R)-3-Hydroxy-3-methyl-2-oxopentanoate + H+ + NADPH  (cytosol)
   Genes: PPECC33_RS20680

16. ketol-acid reductoisomerase (2-Acetolactate), EC 1.1.1.86
   (S)-2-Aceto-2-hydroxybutanoate + H+ + NADPH ⇌ (R)-2,3-Dihydroxy-3-methylpentanoate + NADP+  (cytosol)
   Genes: 1001989.3.3728.peg

17. Dihydroxy-acid dehydratase (2,3-dihydroxy-3-methylpentanoate), EC 4.2.1.9
   (R)-2,3-Dihydroxy-3-methylpentanoate → 3-methyl-2-oxopentanoate + H2O  (cytosol)
   Genes: 1001989.3.3725.peg

18. pyruvatethiamin diphosphate acetaldehydetransferase, EC 2.2.1.6
   H+ + Pyruvate + Thiamine diphosphate → CO2 + Hydroxy ethyl Thiamin diphosphate  (cytosol)
   Genes: ((PPECC33_RS00430 or PPECC33_RS20650 or PPECC33_RS20115) and (PPECC33_RS20110 or PPECC33_RS20655 or PPECC33_RS00435)) or PPECC33_RS00610

19. 2-Acetolactate pyruvate-lyase (carboxylating), EC 2.2.1.6
   (S)-2-Acetolactate + Thiamine diphosphate ⇌ Hydroxy ethyl Thiamin diphosphate + Pyruvate  (cytosol)
   Genes: 1001989.3.3639_7.peg or 1001989.3.3640_6.peg or 1001989.3.3722_6.peg or 1001989.3.3723_7.peg or 1001989.3.67_6.peg or 1001989.3.68_7.peg

20. Lipoamide synthase, EC 1.2.4.1
   S-Acetyldihydrolipoamide + Thiamine diphosphate → Hydroxy ethyl Thiamin diphosphate + lipoamide  (cytosol)
   Genes: PPECC33_RS00610

21. 3-isopropylmalate dehydrogenase (EC 1.1.1.85)
   3-Carboxy-2-hydroxy-4-methylpentanoate + NAD+ ⇌ 3-Carboxy-4-methyl-2-oxopentanoate + H+ + NADH  (cytosol)
   Genes: 1001989.3.63.peg

22. 2-Oxo-4-methyl-3-carboxypentanoate decarboxylation, EC 1.1.1.85
   3-Carboxy-4-methyl-2-oxopentanoate + H+ → 4-methyl-2-oxopentanoate + CO2  (cytosol)

23. 3-isopropylmalate dehydratase, EC 4.2.1.33
   3-Carboxy-2-hydroxy-4-methylpentanoate ⇌ 2-Isopropylmaleate + H2O  (cytosol)
   Genes: 1001989.3.61_16.peg or 1001989.3.62_15.peg

24. 2-isopropylmalate hydratase, EC 4.2.1.33
   2-Isopropylmaleate + H2O ⇌ 3-Carboxy-3-hydroxy-4-methylpentanoate  (cytosol)
   Genes: 1001989.3.61_16.peg or 1001989.3.62_15.peg

25. ketol-acid reductoisomerase (2,3-dihydroxy-3-methylbutanoate), EC 1.1.1.86
   (R)-2,3-Dihydroxy-3-methylbutanoate + NADP+ ⇌ (S)-2-Acetolactate + H+ + NADPH  (cytosol)
   Genes: 1001989.3.3728.peg

26. (S)-2-Acetolactate isomerase, EC 5.4.99.3, 1.1.1.86
   (S)-2-Acetolactate ⇌ 2-Oxo-3-hydroxyisovalerate  (cytosol)
   Genes: 1001989.3.3728.peg

27. ketol-acid reductoisomerase (2,3-dihydroxy-3-methylbutanoate), EC 1.1.1.86
   (R)-2,3-Dihydroxy-3-methylbutanoate + NADP+ ⇌ 2-Oxo-3-hydroxyisovalerate + H+ + NADPH  (cytosol)
   Genes: 1001989.3.3728.peg

28. 2-Methylacetyl-CoA thiolase, EC 2.3.1.16
   2-methylacetoacetyl-CoA(4-) + CoA → Acetyl-CoA + Propanoyl-CoA  (cytosol)
   Genes: PPECC33_RS08080 or PPECC33_RS21045 or PPECC33_RS12535

29. Methylmalonyl Coenzyme A Decarboxylase, EC 4.1.1.9
   H+ + (S)-methylmalonyl-CoA(5-) → CO2 + Propanoyl-CoA  (cytosol)
   Genes: PPECC33_RS15795

30. 3-oxoacid CoA-transferase (Succinyl-CoA: acetoacetate), EC 2.8.3.5
   Acetoacetate + Succinyl-CoA → Acetoacetyl-CoA + Succinate  (cytosol)
   Genes: PPECC33_RS08085 or PPECC33_RS08090

Genes: PPECC33_RS20680, 1001989.3.64.peg, 1001989.3.3639_7.peg, 1001989.3.3640_6.peg, 1001989.3.3722_6.peg, 1001989.3.3723_7.peg, 1001989.3.67_6.peg, 1001989.3.68_7.peg, PPECC33_RS00430, PPECC33_RS20650, PPECC33_RS20115, PPECC33_RS20110, PPECC33_RS20655, PPECC33_RS00435, PPECC33_RS00610, PPECC33_RS01305, 1001989.3.3728.peg, 1001989.3.3725.peg, PPECC33_RS21050, PPECC33_RS08075, 1001989.3.3724_18.peg, 1001989.3.63.peg, 1001989.3.61_16.peg, 1001989.3.62_15.peg, PPECC33_RS08080, PPECC33_RS21045, PPECC33_RS12535, PPECC33_RS15795, PPECC33_RS08085, PPECC33_RS08090, 1001989.3.3501.peg